Phosphonate and phosphinate metabolism in an organism or community that the file does not name
Subsystem of Bordetella_SEED_model (YongNie-PKU/GSMM-models), a genome-scale metabolic model of an organism or community that the file does not name. It holds 3 reactions and 3 genes.
The model file names no subsystems; reactions are grouped by the subsystem or pathway that their identifiers have in BiGG, VMH, KEGG or MetaCyc, so a group may be only a fragment of its pathway.

1. CTP:ethanolamine-phosphate cytidylyltransferase (rxn02961_c0), EC 2.7.7.14
   CTP + Ciliatine <=> PPi + H+ + CMPciliatine  (cytosol_0)
   Genes: ASC62888.1

2. (2-Aminoethyl)phosphonate:pyruvate aminotransferase (rxn02900_c0), EC 2.6.1.37
   Pyruvate + Ciliatine <=> L-Alanine + Phosphonoacetaldehyde  (cytosol_0)
   Genes: ASC63877.1

3. 2-Phosphonoacetaldehyde phosphonohydrolase (rxn00537_c0), EC 3.11.1.1
   H2O + Phosphonoacetaldehyde => Phosphate + H+ + Acetaldehyde  (cytosol_0)
   Genes: ASC63066.1